Valine, Leucine, and Isoleucine Metabolism in Escherichia coli (genome 562.15210)
Subsystem of BiGGr 562_15210, a genome-scale metabolic model of Escherichia coli (genome 562.15210). It holds 16 reactions and 16 genes.

1. 3-isopropylmalate dehydrogenase, EC 1.1.1.85
   (2R,3S)-3-isopropylmalate(2-) + NAD(1-) -> (2S)-2-isopropyl-3-oxosuccinate(2-) + hydron + NADH(2-)  (cytosol)
   Genes: BDFIMMFB_03885

2. 2-Oxo-4-methyl-3-carboxypentanoate decarboxylation, EC 1.1.1.85
   (2S)-2-isopropyl-3-oxosuccinate(2-) + hydron -> 4-methyl-2-oxopentanoate + CO2  (cytosol)
   Genes: GAP

3. leucine transaminase (irreversible), EC 2.6.1.42, 2.6.1.6, 2.6.1.67
   4-methyl-2-oxopentanoate + L-glutamate(1-) -> 2-oxoglutarate(2-) + L-leucine zwitterion  (cytosol)
   Genes: BDFIMMFB_04652 or BDFIMMFB_04337

4. isoleucine transaminase, EC 2.6.1.42
   2-oxoglutarate(2-) + L-isoleucine zwitterion <-> (S)-3-methyl-2-oxovalerate + L-glutamate(1-)  (cytosol)
   Genes: BDFIMMFB_04652

5. valine transaminase, EC 2.6.1.42, 2.6.1.6
   2-oxoglutarate(2-) + L-valine zwitterion <-> 3-methyl-2-oxobutanoate + L-glutamate(1-)  (cytosol)
   Genes: BDFIMMFB_04652

6. 2-isopropylmalate synthase, EC 2.3.3.13
   3-methyl-2-oxobutanoate + acetyl-CoA(4-) + H2O -> (2S)-2-isopropylmalate(2-) + coenzyme A(4-) + hydron  (cytosol)
   Genes: BDFIMMFB_03884

7. 2-isopropylmalate hydratase, EC 4.2.1.33
   2-isopropylmaleate(2-) + H2O <-> (2S)-2-isopropylmalate(2-)  (cytosol)
   Genes: BDFIMMFB_03887 and BDFIMMFB_03886

8. 2-aceto-2-hydroxybutanoate synthase, EC 2.2.1.6
   2-oxobutanoate + hydron + pyruvate -> (S)-2-acetyl-2-hydroxybutanoate + CO2  (cytosol)
   Genes: (BDFIMMFB_04743 and BDFIMMFB_04742) or (BDFIMMFB_03882 and BDFIMMFB_03881)

9. ketol-acid reductoisomerase (2-Acetolactate), EC 1.1.1.86
   (S)-2-acetyl-2-hydroxybutanoate + hydron + NADPH(4-) <-> (2R,3R)-2,3-dihydroxy-3-methylpentanoate + NADP(3-)  (cytosol)
   Genes: BDFIMMFB_04648

10. Dihydroxy-acid dehydratase (2,3-dihydroxy-3-methylpentanoate), EC 4.2.1.9
   (2R,3R)-2,3-dihydroxy-3-methylpentanoate -> (S)-3-methyl-2-oxovalerate + H2O  (cytosol)
   Genes: BDFIMMFB_04651

11. ketol-acid reductoisomerase (2,3-dihydroxy-3-methylbutanoate), EC 1.1.1.383, 1.1.1.86
   (R)-2,3-dihydroxy-3-methylbutanoate + NADP(3-) <-> (2S)-2-hydroxy-2-methyl-3-oxobutanoate + hydron + NADPH(4-)  (cytosol)
   Genes: BDFIMMFB_04648

12. acetolactate synthase, EC 2.2.1.6
   hydron + 2 pyruvate -> (2S)-2-hydroxy-2-methyl-3-oxobutanoate + CO2  (cytosol)
   Genes: (BDFIMMFB_03882 and BDFIMMFB_03881) or (BDFIMMFB_04743 and BDFIMMFB_04742)

13. Valine-pyruvate aminotransferase, EC 2.6.1.66
   3-methyl-2-oxobutanoate + L-alanine <-> pyruvate + L-valine zwitterion  (cytosol)
   Genes: BDFIMMFB_04875

14. dihydroxy-acid dehydratase (2,3-dihydroxy-3-methylbutanoate), EC 4.2.1.9
   (R)-2,3-dihydroxy-3-methylbutanoate -> 3-methyl-2-oxobutanoate + H2O  (cytosol)
   Genes: BDFIMMFB_04651

15. 3-isopropylmalate dehydratase, EC 4.2.1.33
   (2R,3S)-3-isopropylmalate(2-) <-> 2-isopropylmaleate(2-) + H2O  (cytosol)
   Genes: BDFIMMFB_03887 and BDFIMMFB_03886

16. L-threonine deaminase, EC 4.3.1.19
   L-threonine zwitterion -> 2-oxobutanoate + ammonium  (cytosol)
   Genes: BDFIMMFB_04650 or BDFIMMFB_00623

Genes: BDFIMMFB_04652, BDFIMMFB_03887, BDFIMMFB_03886, BDFIMMFB_04743, BDFIMMFB_04742, BDFIMMFB_03882, BDFIMMFB_03881, BDFIMMFB_04651, BDFIMMFB_04337, BDFIMMFB_03885, BDFIMMFB_04648, BDFIMMFB_03884, BDFIMMFB_04650, BDFIMMFB_00623, BDFIMMFB_04875, GAP